Pathway: Metabolic pathways - Cupriavidus sp. Agwp_2 (part 1 of 9)
KEGG pathway cupa01100
Organism: Cupriavidus sp. Agwp_2 (Prokaryotes > Bacteria > Betaproteobacteria > Cupriavidus)
Derived from the reference map by orthology, which does not show that the pathway is active here.
Class: Pathway map

## Fatty acid biosynthesis, elongation (module M00083, complete in this genome)
Step 1: Acetyl-[acyl-carrier protein] + Malonyl-[acyl-carrier protein] <=> Acetoacetyl-[acp]. Acetyl-[acyl-carrier protein] + Malonyl-[acyl-carrier protein] <=> Acetoacetyl-[acp] + CO2 + Acyl-carrier protein (R04355, EC 2.3.1.179, 2.3.1.41). Catalysed by 3-oxoacyl-[acyl-carrier-protein] synthase I: LPA45_30210; 3-oxoacyl-[acyl-carrier-protein] synthase II: fabF (LPA45_11810).
Step 2: Acetoacetyl-[acp] <=> (3R)-3-Hydroxybutanoyl-[acyl-carrier protein]. (3R)-3-Hydroxybutanoyl-[acyl-carrier protein] + NADP+ <=> Acetoacetyl-[acp] + NADPH + H+ (R04533, EC 1.1.1.100). Catalysed by 3-oxoacyl-[acyl-carrier protein] reductase: LPA45_03620, LPA45_04230, LPA45_05745, fabG (LPA45_11820), LPA45_18970, LPA45_19025, LPA45_21745, LPA45_25760, fabG (LPA45_26500).
Step 3: (3R)-3-Hydroxybutanoyl-[acyl-carrier protein] <=> But-2-enoyl-[acyl-carrier protein]. (3R)-3-Hydroxybutanoyl-[acyl-carrier protein] <=> But-2-enoyl-[acyl-carrier protein] + H2O (R04428, EC 4.2.1.59). Catalysed by 3-hydroxyacyl-[acyl-carrier-protein] dehydratase: fabZ (LPA45_09005).
Step 4: But-2-enoyl-[acyl-carrier protein] <=> Butyryl-[acp]. Butyryl-[acp] + NAD+ <=> But-2-enoyl-[acyl-carrier protein] + NADH + H+ (R04429, EC 1.3.1.9). Catalysed by enoyl-[acyl-carrier protein] reductase I: fabI (LPA45_11085), fabI (LPA45_31575). Alternatively: Butyryl-[acp] + NADP+ <=> But-2-enoyl-[acyl-carrier protein] + NADPH + H+ (R04430, EC 1.3.1.10). Catalysed by enoyl-[acyl-carrier protein] reductase I: fabI.
Step 5: Butyryl-[acp] + Malonyl-[acyl-carrier protein] <=> 3-Oxohexanoyl-[acp]. Butyryl-[acp] + Malonyl-[acyl-carrier protein] <=> 3-Oxohexanoyl-[acp] + CO2 + Acyl-carrier protein (R04952, EC 2.3.1.179, 2.3.1.41). Catalysed by 3-oxoacyl-[acyl-carrier-protein] synthase I: LPA45_30210; 3-oxoacyl-[acyl-carrier-protein] synthase II: fabF.
Step 6: 3-Oxohexanoyl-[acp] <=> (3R)-3-Hydroxyhexanoyl-[acyl-carrier protein]. (3R)-3-Hydroxyhexanoyl-[acyl-carrier protein] + NADP+ <=> 3-Oxohexanoyl-[acp] + NADPH + H+ (R04953, EC 1.1.1.100). Catalysed by 3-oxoacyl-[acyl-carrier protein] reductase: LPA45_03620, LPA45_04230, LPA45_05745, fabG, LPA45_18970, LPA45_19025, LPA45_21745, LPA45_25760.
Step 7: (3R)-3-Hydroxyhexanoyl-[acyl-carrier protein] <=> trans-Hex-2-enoyl-[acp]. (3R)-3-Hydroxyhexanoyl-[acyl-carrier protein] <=> trans-Hex-2-enoyl-[acp] + H2O (R04954, EC 4.2.1.59). Catalysed by 3-hydroxyacyl-[acyl-carrier-protein] dehydratase: fabZ.
Step 8: trans-Hex-2-enoyl-[acp] <=> Hexanoyl-[acp]. Hexanoyl-[acp] + NAD+ <=> trans-Hex-2-enoyl-[acp] + NADH + H+ (R04955, EC 1.3.1.9). Catalysed by enoyl-[acyl-carrier protein] reductase I: fabI. Alternatively: Hexanoyl-[acp] + NADP+ <=> trans-Hex-2-enoyl-[acp] + NADPH + H+ (R04956, EC 1.3.1.10). Catalysed by enoyl-[acyl-carrier protein] reductase I: fabI.
Step 9: Hexanoyl-[acp] + Malonyl-[acyl-carrier protein] <=> 3-Oxooctanoyl-[acp]. Hexanoyl-[acp] + Malonyl-[acyl-carrier protein] <=> 3-Oxooctanoyl-[acp] + CO2 + Acyl-carrier protein (R04957, EC 2.3.1.179, 2.3.1.41). Catalysed by 3-oxoacyl-[acyl-carrier-protein] synthase I: LPA45_30210; 3-oxoacyl-[acyl-carrier-protein] synthase II: fabF.
Step 10: 3-Oxooctanoyl-[acp] <=> (3R)-3-Hydroxyoctanoyl-[acyl-carrier protein]. (3R)-3-Hydroxyoctanoyl-[acyl-carrier protein] + NADP+ <=> 3-Oxooctanoyl-[acp] + NADPH + H+ (R04536, EC 1.1.1.100). Catalysed by 3-oxoacyl-[acyl-carrier protein] reductase: LPA45_03620, LPA45_04230, LPA45_05745, fabG, LPA45_18970, LPA45_19025, LPA45_21745, LPA45_25760.
Step 11: (3R)-3-Hydroxyoctanoyl-[acyl-carrier protein] <=> trans-Oct-2-enoyl-[acp]. (3R)-3-Hydroxyoctanoyl-[acyl-carrier protein] <=> trans-Oct-2-enoyl-[acp] + H2O (R04537, EC 4.2.1.59). Catalysed by 3-hydroxyacyl-[acyl-carrier-protein] dehydratase: fabZ.
Step 12: trans-Oct-2-enoyl-[acp] <=> Octanoyl-[acp]. Octanoyl-[acp] + NAD+ <=> trans-Oct-2-enoyl-[acp] + NADH + H+ (R04958, EC 1.3.1.9). Catalysed by enoyl-[acyl-carrier protein] reductase I: fabI. Alternatively: Octanoyl-[acp] + NADP+ <=> trans-Oct-2-enoyl-[acp] + NADPH + H+ (R04959, EC 1.3.1.10). Catalysed by enoyl-[acyl-carrier protein] reductase I: fabI.
Step 13: Octanoyl-[acp] + Malonyl-[acyl-carrier protein] <=> 3-Oxodecanoyl-[acp]. Octanoyl-[acp] + Malonyl-[acyl-carrier protein] <=> 3-Oxodecanoyl-[acp] + CO2 + Acyl-carrier protein (R04960, EC 2.3.1.179, 2.3.1.41). Catalysed by 3-oxoacyl-[acyl-carrier-protein] synthase I: LPA45_30210; 3-oxoacyl-[acyl-carrier-protein] synthase II: fabF.
Step 14: 3-Oxodecanoyl-[acp] <=> (3R)-3-Hydroxydecanoyl-[acyl-carrier protein]. (3R)-3-Hydroxydecanoyl-[acyl-carrier protein] + NADP+ <=> 3-Oxodecanoyl-[acp] + NADPH (R04534, EC 1.1.1.100). Catalysed by 3-oxoacyl-[acyl-carrier protein] reductase: LPA45_03620, LPA45_04230, LPA45_05745, fabG, LPA45_18970, LPA45_19025, LPA45_21745, LPA45_25760.
Step 15: (3R)-3-Hydroxydecanoyl-[acyl-carrier protein] <=> trans-Dec-2-enoyl-[acp]. (3R)-3-Hydroxydecanoyl-[acyl-carrier protein] <=> trans-Dec-2-enoyl-[acp] + H2O (R04535, EC 4.2.1.59). Catalysed by 3-hydroxyacyl-[acyl-carrier-protein] dehydratase: fabZ.
Step 16: trans-Dec-2-enoyl-[acp] <=> Decanoyl-[acp]. Decanoyl-[acp] + NAD+ <=> trans-Dec-2-enoyl-[acp] + NADH + H+ (R04961, EC 1.3.1.9). Catalysed by enoyl-[acyl-carrier protein] reductase I: fabI. Alternatively: Decanoyl-[acp] + NADP+ <=> trans-Dec-2-enoyl-[acp] + NADPH + H+ (R04962, EC 1.3.1.10). Catalysed by enoyl-[acyl-carrier protein] reductase I: fabI.
Step 17: Decanoyl-[acp] + Malonyl-[acyl-carrier protein] <=> 3-Oxododecanoyl-[acp]. Decanoyl-[acp] + Malonyl-[acyl-carrier protein] <=> 3-Oxododecanoyl-[acp] + CO2 + Acyl-carrier protein (R04963, EC 2.3.1.179, 2.3.1.41). Catalysed by 3-oxoacyl-[acyl-carrier-protein] synthase I: LPA45_30210; 3-oxoacyl-[acyl-carrier-protein] synthase II: fabF.
Step 18: 3-Oxododecanoyl-[acp] <=> (3R)-3-Hydroxydodecanoyl-[acyl-carrier protein]. (3R)-3-Hydroxydodecanoyl-[acyl-carrier protein] + NADP+ <=> 3-Oxododecanoyl-[acp] + NADPH + H+ (R04964, EC 1.1.1.100). Catalysed by 3-oxoacyl-[acyl-carrier protein] reductase: LPA45_03620, LPA45_04230, LPA45_05745, fabG, LPA45_18970, LPA45_19025, LPA45_21745, LPA45_25760.
Step 19: (3R)-3-Hydroxydodecanoyl-[acyl-carrier protein] <=> trans-Dodec-2-enoyl-[acp]. (3R)-3-Hydroxydodecanoyl-[acyl-carrier protein] <=> trans-Dodec-2-enoyl-[acp] + H2O (R04965, EC 4.2.1.59). Catalysed by 3-hydroxyacyl-[acyl-carrier-protein] dehydratase: fabZ.
Step 20: trans-Dodec-2-enoyl-[acp] <=> Dodecanoyl-[acyl-carrier protein]. Dodecanoyl-[acyl-carrier protein] + NAD+ <=> trans-Dodec-2-enoyl-[acp] + NADH + H+ (R04724, EC 1.3.1.9). Catalysed by enoyl-[acyl-carrier protein] reductase I: fabI. Alternatively: Dodecanoyl-[acyl-carrier protein] + NADP+ <=> trans-Dodec-2-enoyl-[acp] + NADPH + H+ (R04725, EC 1.3.1.10). Catalysed by enoyl-[acyl-carrier protein] reductase I: fabI.
Step 21: Dodecanoyl-[acyl-carrier protein] + Malonyl-[acyl-carrier protein] <=> 3-Oxotetradecanoyl-[acp]. Dodecanoyl-[acyl-carrier protein] + Malonyl-[acyl-carrier protein] <=> 3-Oxotetradecanoyl-[acp] + CO2 + Acyl-carrier protein (R04726, EC 2.3.1.179, 2.3.1.41). Catalysed by 3-oxoacyl-[acyl-carrier-protein] synthase I: LPA45_30210; 3-oxoacyl-[acyl-carrier-protein] synthase II: fabF.
Step 22: 3-Oxotetradecanoyl-[acp] <=> (3R)-3-Hydroxytetradecanoyl-[acyl-carrier protein]. (3R)-3-Hydroxytetradecanoyl-[acyl-carrier protein] + NADP+ <=> 3-Oxotetradecanoyl-[acp] + NADPH + H+ (R04566, EC 1.1.1.100). Catalysed by 3-oxoacyl-[acyl-carrier protein] reductase: LPA45_03620, LPA45_04230, LPA45_05745, fabG, LPA45_18970, LPA45_19025, LPA45_21745, LPA45_25760.
Step 23: (3R)-3-Hydroxytetradecanoyl-[acyl-carrier protein] <=> trans-Tetradec-2-enoyl-[acp]. (3R)-3-Hydroxytetradecanoyl-[acyl-carrier protein] <=> trans-Tetradec-2-enoyl-[acp] + H2O (R04568, EC 4.2.1.59). Catalysed by 3-hydroxyacyl-[acyl-carrier-protein] dehydratase: fabZ.
Step 24: trans-Tetradec-2-enoyl-[acp] <=> Tetradecanoyl-[acp]. Tetradecanoyl-[acp] + NAD+ <=> trans-Tetradec-2-enoyl-[acp] + NADH + H+ (R04966, EC 1.3.1.9). Catalysed by enoyl-[acyl-carrier protein] reductase I: fabI. Alternatively: Tetradecanoyl-[acp] + NADP+ <=> trans-Tetradec-2-enoyl-[acp] + NADPH + H+ (R04967, EC 1.3.1.10). Catalysed by enoyl-[acyl-carrier protein] reductase I: fabI.
Step 25: Tetradecanoyl-[acp] + Malonyl-[acyl-carrier protein] <=> 3-Oxohexadecanoyl-[acp]. Tetradecanoyl-[acp] + Malonyl-[acyl-carrier protein] <=> 3-Oxohexadecanoyl-[acp] + CO2 + Acyl-carrier protein (R04968, EC 2.3.1.179, 2.3.1.41). Catalysed by 3-oxoacyl-[acyl-carrier-protein] synthase I: LPA45_30210; 3-oxoacyl-[acyl-carrier-protein] synthase II: fabF.
Step 26: 3-Oxohexadecanoyl-[acp] <=> (3R)-3-Hydroxypalmitoyl-[acyl-carrier protein]. (3R)-3-Hydroxypalmitoyl-[acyl-carrier protein] + NADP+ <=> 3-Oxohexadecanoyl-[acp] + NADPH + H+ (R04543, EC 1.1.1.100). Catalysed by 3-oxoacyl-[acyl-carrier protein] reductase: LPA45_03620, LPA45_04230, LPA45_05745, fabG, LPA45_18970, LPA45_19025, LPA45_21745, LPA45_25760.
Step 27: (3R)-3-Hydroxypalmitoyl-[acyl-carrier protein] <=> trans-Hexadec-2-enoyl-[acp]. (3R)-3-Hydroxypalmitoyl-[acyl-carrier protein] <=> trans-Hexadec-2-enoyl-[acp] + H2O (R04544, EC 4.2.1.59). Catalysed by 3-hydroxyacyl-[acyl-carrier-protein] dehydratase: fabZ.
Step 28: trans-Hexadec-2-enoyl-[acp] <=> Hexadecanoyl-[acp]. Hexadecanoyl-[acp] + NAD+ <=> trans-Hexadec-2-enoyl-[acp] + NADH + H+ (R04969, EC 1.3.1.9). Catalysed by enoyl-[acyl-carrier protein] reductase I: fabI. Alternatively: Hexadecanoyl-[acp] + NADP+ <=> trans-Hexadec-2-enoyl-[acp] + NADPH + H+ (R04970, EC 1.3.1.10). Catalysed by enoyl-[acyl-carrier protein] reductase I: fabI.

## beta-Oxidation (module M00087, complete in this genome)
Step 1: Palmitoyl-CoA <=> trans-Hexadec-2-enoyl-CoA. Palmitoyl-CoA + FAD <=> trans-Hexadec-2-enoyl-CoA + FADH2 (R01279, EC 1.3.8.7, 1.3.8.8). Catalysed by acyl-CoA dehydrogenase: LPA45_04975, LPA45_07275, LPA45_11960, LPA45_19410, LPA45_19480, LPA45_22515, LPA45_23765, LPA45_23845, LPA45_27765, LPA45_30995; long-chain-acyl-CoA dehydrogenase: LPA45_05765, LPA45_23785, LPA45_24295.
Step 2: trans-Hexadec-2-enoyl-CoA <=> (S)-3-Hydroxyhexadecanoyl-CoA. (S)-3-Hydroxyhexadecanoyl-CoA <=> trans-Hexadec-2-enoyl-CoA + H2O (R04738, EC 4.2.1.17). Catalysed by enoyl-CoA hydratase: LPA45_15460.
Step 3: (S)-3-Hydroxyhexadecanoyl-CoA <=> 3-Oxopalmitoyl-CoA. (S)-3-Hydroxyhexadecanoyl-CoA + NAD+ <=> 3-Oxopalmitoyl-CoA + NADH + H+ (R04737, EC 1.1.1.35). Catalysed by 3-hydroxyacyl-CoA dehydrogenase: LPA45_02165, LPA45_06840, LPA45_19635.
Step 4: 3-Oxopalmitoyl-CoA <=> Tetradecanoyl-CoA + Acetyl-CoA. Tetradecanoyl-CoA + Acetyl-CoA <=> CoA + 3-Oxopalmitoyl-CoA (R03991, EC 2.3.1.16). Catalysed by acetyl-CoA acyltransferase: LPA45_02170, LPA45_06850, LPA45_08605, LPA45_23515, LPA45_23930, LPA45_23960.
Step 5: Tetradecanoyl-CoA <=> trans-Tetradec-2-enoyl-CoA. Tetradecanoyl-CoA + FAD <=> trans-Tetradec-2-enoyl-CoA + FADH2 (R03990, EC 1.3.8.7, 1.3.8.8). Catalysed by acyl-CoA dehydrogenase: LPA45_04975, LPA45_07275, LPA45_11960, LPA45_19410, LPA45_19480, LPA45_22515, LPA45_23765, LPA45_23845, LPA45_27765, LPA45_30995; long-chain-acyl-CoA dehydrogenase: LPA45_05765, LPA45_23785, LPA45_24295.
Step 6: trans-Tetradec-2-enoyl-CoA <=> (S)-3-Hydroxytetradecanoyl-CoA. (S)-3-Hydroxytetradecanoyl-CoA <=> trans-Tetradec-2-enoyl-CoA + H2O (R04740, EC 4.2.1.17). Catalysed by enoyl-CoA hydratase: LPA45_15460.
Step 7: (S)-3-Hydroxytetradecanoyl-CoA <=> 3-Oxotetradecanoyl-CoA. (S)-3-Hydroxytetradecanoyl-CoA + NAD+ <=> 3-Oxotetradecanoyl-CoA + NADH (R04739, EC 1.1.1.35). Catalysed by 3-hydroxyacyl-CoA dehydrogenase: LPA45_02165, LPA45_06840, LPA45_19635.
Step 8: 3-Oxotetradecanoyl-CoA <=> Lauroyl-CoA + Acetyl-CoA. Lauroyl-CoA + Acetyl-CoA <=> CoA + 3-Oxotetradecanoyl-CoA (R03858, EC 2.3.1.16). Catalysed by acetyl-CoA acyltransferase: LPA45_02170, LPA45_06850, LPA45_08605, LPA45_23515, LPA45_23930, LPA45_23960.
Step 9: Lauroyl-CoA <=> 2-trans-Dodecenoyl-CoA. Lauroyl-CoA + FAD <=> 2-trans-Dodecenoyl-CoA + FADH2 (R03857, EC 1.3.8.7, 1.3.8.8). Catalysed by acyl-CoA dehydrogenase: LPA45_04975, LPA45_07275, LPA45_11960, LPA45_19410, LPA45_19480, LPA45_22515, LPA45_23765, LPA45_23845, LPA45_27765, LPA45_30995; long-chain-acyl-CoA dehydrogenase: LPA45_05765, LPA45_23785, LPA45_24295.
Step 10: 2-trans-Dodecenoyl-CoA <=> (S)-3-Hydroxydodecanoyl-CoA. (S)-3-Hydroxydodecanoyl-CoA <=> 2-trans-Dodecenoyl-CoA + H2O (R04170, EC 4.2.1.17). Catalysed by enoyl-CoA hydratase: LPA45_15460.
Step 11: (S)-3-Hydroxydodecanoyl-CoA <=> 3-Oxododecanoyl-CoA. (S)-3-Hydroxydodecanoyl-CoA + NAD+ <=> 3-Oxododecanoyl-CoA + NADH + H+ (R04741, EC 1.1.1.35). Catalysed by 3-hydroxyacyl-CoA dehydrogenase: LPA45_02165, LPA45_06840, LPA45_19635.
Step 12: 3-Oxododecanoyl-CoA <=> Decanoyl-CoA + Acetyl-CoA. Decanoyl-CoA + Acetyl-CoA <=> CoA + 3-Oxododecanoyl-CoA (R04742, EC 2.3.1.16). Catalysed by acetyl-CoA acyltransferase: LPA45_02170, LPA45_06850, LPA45_08605, LPA45_23515, LPA45_23930, LPA45_23960.
Step 13: Decanoyl-CoA <=> trans-Dec-2-enoyl-CoA. Decanoyl-CoA + FAD <=> trans-Dec-2-enoyl-CoA + FADH2 (R04754, EC 1.3.8.7, 1.3.8.8). Catalysed by acyl-CoA dehydrogenase: LPA45_04975, LPA45_07275, LPA45_11960, LPA45_19410, LPA45_19480, LPA45_22515, LPA45_23765, LPA45_23845, LPA45_27765, LPA45_30995; long-chain-acyl-CoA dehydrogenase: LPA45_05765, LPA45_23785, LPA45_24295.
Step 14: trans-Dec-2-enoyl-CoA <=> (S)-Hydroxydecanoyl-CoA. (S)-Hydroxydecanoyl-CoA <=> trans-Dec-2-enoyl-CoA + H2O (R04744, EC 4.2.1.17). Catalysed by enoyl-CoA hydratase: LPA45_15460.
Step 15: (S)-Hydroxydecanoyl-CoA <=> 3-Oxodecanoyl-CoA. (S)-Hydroxydecanoyl-CoA + NAD+ <=> 3-Oxodecanoyl-CoA + NADH + H+ (R04743, EC 1.1.1.35). Catalysed by 3-hydroxyacyl-CoA dehydrogenase: LPA45_02165, LPA45_06840, LPA45_19635.
Step 16: 3-Oxodecanoyl-CoA <=> Octanoyl-CoA + Acetyl-CoA. Octanoyl-CoA + Acetyl-CoA <=> CoA + 3-Oxodecanoyl-CoA (R03778, EC 2.3.1.16). Catalysed by acetyl-CoA acyltransferase: LPA45_02170, LPA45_06850, LPA45_08605, LPA45_23515, LPA45_23930, LPA45_23960.
Step 17: Octanoyl-CoA <=> trans-Oct-2-enoyl-CoA. Octanoyl-CoA + FAD <=> trans-Oct-2-enoyl-CoA + FADH2 (R03777, EC 1.3.8.7, 1.3.8.8). Catalysed by acyl-CoA dehydrogenase: LPA45_04975, LPA45_07275, LPA45_11960, LPA45_19410, LPA45_19480, LPA45_22515, LPA45_23765, LPA45_23845, LPA45_27765, LPA45_30995; long-chain-acyl-CoA dehydrogenase: LPA45_05765, LPA45_23785, LPA45_24295.
Step 18: trans-Oct-2-enoyl-CoA <=> (S)-3-Hydroxyoctanoyl-CoA. (S)-3-Hydroxyoctanoyl-CoA <=> trans-Oct-2-enoyl-CoA + H2O (R04746, EC 4.2.1.17). Catalysed by enoyl-CoA hydratase: LPA45_15460.
Step 19: (S)-3-Hydroxyoctanoyl-CoA <=> 3-Oxooctanoyl-CoA. (S)-3-Hydroxyoctanoyl-CoA + NAD+ <=> 3-Oxooctanoyl-CoA + NADH + H+ (R04745, EC 1.1.1.35). Catalysed by 3-hydroxyacyl-CoA dehydrogenase: LPA45_02165, LPA45_06840, LPA45_19635.
Step 20: 3-Oxooctanoyl-CoA <=> Hexanoyl-CoA + Acetyl-CoA. Hexanoyl-CoA + Acetyl-CoA <=> CoA + 3-Oxooctanoyl-CoA (R04747, EC 2.3.1.16). Catalysed by acetyl-CoA acyltransferase: LPA45_02170, LPA45_06850, LPA45_08605, LPA45_23515, LPA45_23930, LPA45_23960.
Step 21: Hexanoyl-CoA <=> trans-Hex-2-enoyl-CoA. Hexanoyl-CoA + FAD <=> trans-Hex-2-enoyl-CoA + FADH2 (R04751, EC 1.3.8.1, 1.3.8.7, 1.3.8.8). Catalysed by butyryl-CoA dehydrogenase: LPA45_00655; acyl-CoA dehydrogenase: LPA45_04975, LPA45_07275, LPA45_11960, LPA45_19410, LPA45_19480, LPA45_22515, LPA45_23765, LPA45_23845, LPA45_27765, LPA45_30995; long-chain-acyl-CoA dehydrogenase: LPA45_05765, LPA45_23785, LPA45_24295.
Step 22: trans-Hex-2-enoyl-CoA <=> (S)-Hydroxyhexanoyl-CoA. (S)-Hydroxyhexanoyl-CoA <=> trans-Hex-2-enoyl-CoA + H2O (R04749, EC 4.2.1.17). Catalysed by enoyl-CoA hydratase: LPA45_15460.
Step 23: (S)-Hydroxyhexanoyl-CoA <=> 3-Oxohexanoyl-CoA. (S)-Hydroxyhexanoyl-CoA + NAD+ <=> 3-Oxohexanoyl-CoA + NADH + H+ (R04748, EC 1.1.1.35). Catalysed by 3-hydroxyacyl-CoA dehydrogenase: LPA45_02165, LPA45_06840, LPA45_19635.
Step 24: 3-Oxohexanoyl-CoA <=> Butanoyl-CoA + Acetyl-CoA. Acetyl-CoA + Butanoyl-CoA <=> CoA + 3-Oxohexanoyl-CoA (R01177, EC 2.3.1.16, 2.3.1.9). Catalysed by acetyl-CoA C-acetyltransferase: LPA45_00645, LPA45_06485, LPA45_06510, LPA45_18950, LPA45_19395; acetyl-CoA acyltransferase: LPA45_02170, LPA45_06850, LPA45_08605, LPA45_23515, LPA45_23930, LPA45_23960.
Step 25: Butanoyl-CoA <=> Crotonoyl-CoA. Butanoyl-CoA + FAD <=> FADH2 + Crotonoyl-CoA (R01175, EC 1.3.8.1, 1.3.8.7). Catalysed by butyryl-CoA dehydrogenase: LPA45_00655; acyl-CoA dehydrogenase: LPA45_04975, LPA45_07275, LPA45_11960, LPA45_19410, LPA45_19480, LPA45_22515, LPA45_23765, LPA45_23845, LPA45_27765, LPA45_30995.
Step 26: Crotonoyl-CoA <=> (S)-3-Hydroxybutanoyl-CoA. (S)-3-Hydroxybutanoyl-CoA <=> Crotonoyl-CoA + H2O (R03026, EC 4.2.1.17). Catalysed by enoyl-CoA hydratase: LPA45_15460.
Step 27: (S)-3-Hydroxybutanoyl-CoA <=> Acetoacetyl-CoA. (S)-3-Hydroxybutanoyl-CoA + NAD+ <=> Acetoacetyl-CoA + NADH + H+ (R01975, EC 1.1.1.35). Catalysed by 3-hydroxyacyl-CoA dehydrogenase: LPA45_02165, LPA45_06840, LPA45_19635.
Step 28: Acetoacetyl-CoA <=> Acetyl-CoA. 2 Acetyl-CoA <=> CoA + Acetoacetyl-CoA (R00238, EC 2.3.1.16, 2.3.1.9). Catalysed by acetyl-CoA C-acetyltransferase: LPA45_00645, LPA45_06485, LPA45_06510, LPA45_18950, LPA45_19395; acetyl-CoA acyltransferase: LPA45_02170, LPA45_06850, LPA45_08605, LPA45_23515, LPA45_23930, LPA45_23960.

## Tetrahydrofolate biosynthesis, GTP => THF (module M00126, complete in this genome)
Step 1: GTP <=> Formamidopyrimidine nucleoside triphosphate. GTP + H2O <=> Formamidopyrimidine nucleoside triphosphate (R00428, EC 3.5.4.16). Catalysed by GTP cyclohydrolase IA: LPA45_28960; GTP cyclohydrolase IB: folE2 (LPA45_12575).
Step 2: Formamidopyrimidine nucleoside triphosphate <=> 2,5-Diaminopyrimidine nucleoside triphosphate. Formamidopyrimidine nucleoside triphosphate + H2O <=> 2,5-Diaminopyrimidine nucleoside triphosphate + Formate (R05046, EC 3.5.4.16). Catalysed by GTP cyclohydrolase IA: LPA45_28960; GTP cyclohydrolase IB: folE2.
Step 3: 2,5-Diaminopyrimidine nucleoside triphosphate <=> 2,5-Diamino-6-(5'-triphosphoryl-3',4'-trihydroxy-2'-oxopentyl)-amino-4-oxopyrimidine (R05048, EC 3.5.4.16). Catalysed by GTP cyclohydrolase IA: LPA45_28960; GTP cyclohydrolase IB: folE2.
Step 4: 2,5-Diamino-6-(5'-triphosphoryl-3',4'-trihydroxy-2'-oxopentyl)-amino-4-oxopyrimidine <=> 7,8-Dihydroneopterin 3'-triphosphate. 7,8-Dihydroneopterin 3'-triphosphate + H2O <=> 2,5-Diamino-6-(5'-triphosphoryl-3',4'-trihydroxy-2'-oxopentyl)-amino-4-oxopyrimidine (R04639, EC 3.5.4.16). Catalysed by GTP cyclohydrolase IA: LPA45_28960; GTP cyclohydrolase IB: folE2.
Step 5: 7,8-Dihydroneopterin 3'-triphosphate <=> Dihydroneopterin phosphate. 7,8-Dihydroneopterin 3'-triphosphate + H2O <=> Dihydroneopterin phosphate + Diphosphate (R04638, EC 3.6.1.67). Catalysed by dihydroneopterin triphosphate diphosphatase: nudB (LPA45_02135).
Step 6: Dihydroneopterin phosphate <=> 7,8-Dihydroneopterin. Reaction R04621. No gene is listed for this step.
- Alternative to steps 5-6: 7,8-Dihydroneopterin 3'-triphosphate <=> 7,8-Dihydroneopterin. 7,8-Dihydroneopterin 3'-triphosphate + 3 H2O <=> 7,8-Dihydroneopterin + 3 Orthophosphate (R04620, EC 3.1.3.1). Catalysed by alkaline phosphatase D: family.
Step 7: 7,8-Dihydroneopterin <=> 6-(Hydroxymethyl)-7,8-dihydropterin. 7,8-Dihydroneopterin <=> Glycolaldehyde + 6-(Hydroxymethyl)-7,8-dihydropterin (R03504, EC 4.1.2.25). Catalysed by 7,8-dihydroneopterin aldolase/epimerase/oxygenase: LPA45_01060.
Step 8: 6-(Hydroxymethyl)-7,8-dihydropterin <=> 6-Hydroxymethyl-7,8-dihydropterin diphosphate. ATP + 6-(Hydroxymethyl)-7,8-dihydropterin <=> AMP + 6-Hydroxymethyl-7,8-dihydropterin diphosphate (R03503, EC 2.7.6.3). Catalysed by 2-amino-4-hydroxy-6-hydroxymethyldihydropteridine diphosphokinase: folK (LPA45_14290).
Step 9: From the product of step 7: 6-(Hydroxymethyl)-7,8-dihydropterin <=> Dihydropteroate. 6-(Hydroxymethyl)-7,8-dihydropterin + 4-Aminobenzoate <=> Dihydropteroate + H2O (R03066, EC 2.5.1.15). Catalysed by dihydropteroate synthase: folP (LPA45_11300).
Step 10: From the product of step 8: 6-Hydroxymethyl-7,8-dihydropterin diphosphate <=> Dihydropteroate. 6-Hydroxymethyl-7,8-dihydropterin diphosphate + 4-Aminobenzoate <=> Diphosphate + Dihydropteroate (R03067, EC 2.5.1.15). Catalysed by dihydropteroate synthase: folP.
Step 11: Dihydropteroate <=> Dihydrofolate. ATP + Dihydropteroate + L-Glutamate <=> ADP + Orthophosphate + Dihydrofolate (R02237, EC 6.3.2.12, 6.3.2.17). Catalysed by dihydrofolate synthase / folylpolyglutamate synthase: folC (LPA45_12020).
Step 12: Dihydrofolate <=> Tetrahydrofolate. Tetrahydrofolate + NAD+ <=> Dihydrofolate + NADH + H+ (R00936, EC 1.5.1.3). Catalysed by dihydrofolate reductase: LPA45_12450. Alternatively: Tetrahydrofolate + NADP+ <=> Dihydrofolate + NADPH + H+ (R00939, EC 1.5.1.3). Catalysed by dihydrofolate reductase: LPA45_12450.

## Citrate cycle (TCA cycle, Krebs cycle) (module M00009, complete in this genome)
Step 1: Acetyl-CoA + Oxaloacetate <=> Citrate. Citrate + CoA <=> Acetyl-CoA + H2O + Oxaloacetate (R00351, EC 2.3.3.1, 2.3.3.5). Catalysed by citrate synthase: LPA45_08400, gltA (LPA45_12110); 2-methylcitrate synthase: prpC (LPA45_08700), prpC (LPA45_12155).
Step 2: Citrate <=> Isocitrate. Citrate <=> cis-Aconitate + H2O (R01325, EC 4.2.1.3). Catalysed by aconitate hydratase 2 / 2-methylisocitrate dehydratase: acnB (LPA45_24340); aconitate hydratase A / 2-methylisocitrate dehydratase: acnA (LPA45_12165). Then: Isocitrate <=> cis-Aconitate + H2O (R01900, EC 4.2.1.3). Catalysed by aconitate hydratase 2 / 2-methylisocitrate dehydratase: acnB; aconitate hydratase A / 2-methylisocitrate dehydratase: acnA. Alternatively: Citrate <=> Isocitrate (R01324, EC 4.2.1.3). Catalysed by aconitate hydratase 2 / 2-methylisocitrate dehydratase: acnB; aconitate hydratase A / 2-methylisocitrate dehydratase: acnA.
Step 3: Isocitrate <=> 2-Oxoglutarate. Isocitrate + NADP+ <=> Oxalosuccinate + NADPH + H+ (R01899, EC 1.1.1.42). Catalysed by isocitrate dehydrogenase: icd (LPA45_14160), LPA45_29085. Then: Oxalosuccinate <=> 2-Oxoglutarate + CO2 (R00268, EC 1.1.1.42). Catalysed by isocitrate dehydrogenase: icd, LPA45_29085. Alternatively: Isocitrate + NADP+ <=> 2-Oxoglutarate + CO2 + NADPH + H+ (R00267, EC 1.1.1.42). Catalysed by isocitrate dehydrogenase: icd, LPA45_29085.
Step 4: 2-Oxoglutarate + Enzyme N6-(lipoyl)lysine => [Dihydrolipoyllysine-residue succinyltransferase] S-succinyldihydrolipoyllysine. 2-Oxoglutarate + Thiamin diphosphate <=> 3-Carboxy-1-hydroxypropyl-ThPP + CO2 (R00621, EC 1.2.4.2). Catalysed by 2-oxoglutarate dehydrogenase E1 component: LPA45_10650. Then: 3-Carboxy-1-hydroxypropyl-ThPP + Enzyme N6-(lipoyl)lysine <=> [Dihydrolipoyllysine-residue succinyltransferase] S-succinyldihydrolipoyllysine + Thiamin diphosphate (R03316, EC 1.2.4.2). Catalysed by 2-oxoglutarate dehydrogenase E1 component: LPA45_10650. Alternatively: 2-Oxoglutarate + Enzyme N6-(lipoyl)lysine <=> [Dihydrolipoyllysine-residue succinyltransferase] S-succinyldihydrolipoyllysine + CO2 (R01700, EC 1.2.4.2). Catalysed by 2-oxoglutarate dehydrogenase E1 component: LPA45_10650.
Step 5: [Dihydrolipoyllysine-residue succinyltransferase] S-succinyldihydrolipoyllysine => Succinyl-CoA + Enzyme N6-(dihydrolipoyl)lysine. Succinyl-CoA + Enzyme N6-(dihydrolipoyl)lysine <=> CoA + [Dihydrolipoyllysine-residue succinyltransferase] S-succinyldihydrolipoyllysine (R02570, EC 2.3.1.61). Catalysed by 2-oxoglutarate dehydrogenase E2 component (dihydrolipoamide succinyltransferase): odhB (LPA45_10645).
Step 6: Enzyme N6-(dihydrolipoyl)lysine <=> Enzyme N6-(lipoyl)lysine. Enzyme N6-(dihydrolipoyl)lysine + NAD+ <=> Enzyme N6-(lipoyl)lysine + NADH + H+ (R07618, EC 1.8.1.4). Catalysed by dihydrolipoyl dehydrogenase: lpdA (LPA45_06200), lpdA (LPA45_10640), LPA45_21570.
Step 7: Succinyl-CoA <=> Succinate. ATP + Succinate + CoA <=> ADP + Orthophosphate + Succinyl-CoA (R00405, EC 6.2.1.5). Catalysed by succinyl-CoA synthetase alpha subunit: sucD (LPA45_02645); succinyl-CoA synthetase beta subunit: sucC (LPA45_02640). Alternatively: Succinyl-CoA + Acetate <=> Acetyl-CoA + Succinate (R10343, EC 2.8.3.18). Catalysed by succinyl-CoA:acetate CoA-transferase: LPA45_06110.
Step 8: Succinate <=> Fumarate. Quinone + Succinate <=> Hydroquinone + Fumarate (R02164, EC 1.3.5.1). Catalysed by succinate dehydrogenase flavoprotein subunit: sdhA (LPA45_08030), sdhA (LPA45_12125); succinate dehydrogenase iron-sulfur subunit: LPA45_08025, LPA45_12120; succinate dehydrogenase cytochrome b subunit: sdhC (LPA45_08040), sdhC (LPA45_12135); succinate dehydrogenase membrane anchor subunit: sdhD (LPA45_08035), sdhD (LPA45_12130).
Step 9: Fumarate <=> (S)-Malate. (S)-Malate <=> Fumarate + H2O (R01082, EC 4.2.1.2). Catalysed by fumarate hydratase, class I: LPA45_11630; fumarate hydratase, class II: fumC (LPA45_31370).
Step 10: (S)-Malate <=> Oxaloacetate. (S)-Malate + NAD+ <=> Oxaloacetate + NADH + H+ (R00342, EC 1.1.1.37). Catalysed by malate dehydrogenase: LPA45_12145.

## Reductive pentose phosphate cycle (Calvin cycle) (module M00165, complete in this genome)
Step 1: CO2 + D-Ribulose 1,5-bisphosphate <=> 3-Phospho-D-glycerate. D-Ribulose 1,5-bisphosphate + CO2 + H2O <=> 2 3-Phospho-D-glycerate (R00024, EC 4.1.1.39). Catalysed by ribulose-bisphosphate carboxylase large chain: LPA45_18705; ribulose-bisphosphate carboxylase small chain: LPA45_18710.
Step 2: 3-Phospho-D-glycerate <=> 3-Phospho-D-glyceroyl phosphate. ATP + 3-Phospho-D-glycerate <=> ADP + 3-Phospho-D-glyceroyl phosphate (R01512, EC 2.7.2.3). Catalysed by phosphoglycerate kinase: LPA45_02740, LPA45_18750.
Step 3: 3-Phospho-D-glyceroyl phosphate <=> D-Glyceraldehyde 3-phosphate. D-Glyceraldehyde 3-phosphate + Orthophosphate + NAD+ <=> 3-Phospho-D-glyceroyl phosphate + NADH + H+ (R01061, EC 1.2.1.12). Catalysed by glyceraldehyde 3-phosphate dehydrogenase (phosphorylating): gap (LPA45_14605).
Step 4: D-Glyceraldehyde 3-phosphate <=> Glycerone phosphate (R01015, EC 5.3.1.1). Catalysed by triosephosphate isomerase (TIM): tpiA (LPA45_04745).
Step 5: D-Glyceraldehyde 3-phosphate + Glycerone phosphate <=> D-Fructose 1,6-bisphosphate. D-Fructose 1,6-bisphosphate <=> Glycerone phosphate + D-Glyceraldehyde 3-phosphate (R01068, EC 4.1.2.13). Catalysed by fructose-bisphosphate aldolase, class I: LPA45_18765; fructose-bisphosphate aldolase, class II: fba (LPA45_02750), fba (LPA45_18755).
Step 6: D-Fructose 1,6-bisphosphate <=> D-Fructose 6-phosphate. D-Fructose 1,6-bisphosphate + H2O <=> D-Fructose 6-phosphate + Orthophosphate (R00762, EC 3.1.3.11). Catalysed by fructose-1,6-bisphosphatase I: LPA45_04500.
Step 7: D-Fructose 6-phosphate + D-Glyceraldehyde 3-phosphate <=> D-Erythrose 4-phosphate + D-Xylulose 5-phosphate (R01067, EC 2.2.1.1). Catalysed by transketolase: tkt (LPA45_14610), tkt (LPA45_18740), LPA45_22710, LPA45_22715.
Step 8: D-Erythrose 4-phosphate + Glycerone phosphate <=> Sedoheptulose 1,7-bisphosphate. Sedoheptulose 1,7-bisphosphate <=> Glycerone phosphate + D-Erythrose 4-phosphate (R01829, EC 4.1.2.13). Catalysed by fructose-bisphosphate aldolase, class I: LPA45_18765; fructose-bisphosphate aldolase, class II: fba.
Step 9: From the product of step 7: D-Erythrose 4-phosphate + D-Fructose 6-phosphate <=> Sedoheptulose 7-phosphate + D-Glyceraldehyde 3-phosphate. Sedoheptulose 7-phosphate + D-Glyceraldehyde 3-phosphate <=> D-Erythrose 4-phosphate + D-Fructose 6-phosphate (R08575, EC 2.2.1.2). Catalysed by transaldolase: tal (LPA45_10755).
Step 10: From the product of step 8: Sedoheptulose 1,7-bisphosphate <=> Sedoheptulose 7-phosphate. Reaction R01845. No gene is listed for this step.
Step 11: Sedoheptulose 7-phosphate + D-Glyceraldehyde 3-phosphate <=> D-Ribose 5-phosphate + D-Xylulose 5-phosphate (R01641, EC 2.2.1.1). Catalysed by transketolase: tkt, LPA45_22710, LPA45_22715.
Step 12: D-Ribose 5-phosphate <=> D-Ribulose 5-phosphate (R01056, EC 5.3.1.6). Catalysed by ribose 5-phosphate isomerase A: rpiA (LPA45_10750).
Step 13: From the product of step 11: D-Xylulose 5-phosphate <=> D-Ribulose 5-phosphate. D-Ribulose 5-phosphate <=> D-Xylulose 5-phosphate (R01529, EC 5.1.3.1). Catalysed by ribulose-phosphate 3-epimerase: rpe (LPA45_15510), rpe (LPA45_18725).
Step 14: D-Ribulose 5-phosphate <=> D-Ribulose 1,5-bisphosphate. ATP + D-Ribulose 5-phosphate <=> ADP + D-Ribulose 1,5-bisphosphate (R01523, EC 2.7.1.19). Catalysed by phosphoribulokinase: LPA45_18735.

## De novo purine biosynthesis, PRPP + glutamine => IMP (module M00048, complete in this genome)
Step 1: 5-Phospho-alpha-D-ribose 1-diphosphate + L-Glutamine <=> 5-Phosphoribosylamine. 5-Phosphoribosylamine + Diphosphate + L-Glutamate <=> L-Glutamine + 5-Phospho-alpha-D-ribose 1-diphosphate + H2O (R01072, EC 2.4.2.14). Catalysed by amidophosphoribosyltransferase: purF (LPA45_12005).
Step 2: 5-Phosphoribosylamine <=> 5'-Phosphoribosylglycinamide. ATP + 5-Phosphoribosylamine + Glycine <=> ADP + Orthophosphate + 5'-Phosphoribosylglycinamide (R04144, EC 6.3.4.13). Catalysed by phosphoribosylamine---glycine ligase: purD (LPA45_04140).
Step 3: 5'-Phosphoribosylglycinamide <=> 5'-Phosphoribosyl-N-formylglycinamide. 10-Formyltetrahydrofolate + 5'-Phosphoribosylglycinamide <=> Tetrahydrofolate + 5'-Phosphoribosyl-N-formylglycinamide (R04325, EC 2.1.2.2). Catalysed by phosphoribosylglycinamide formyltransferase 1: purN (LPA45_14085). Alternatively: Formate + ATP + 5'-Phosphoribosylglycinamide <=> ADP + Orthophosphate + 5'-Phosphoribosyl-N-formylglycinamide (R06974, EC 6.3.1.21). Catalysed by phosphoribosylglycinamide formyltransferase 2: purT (LPA45_08655).
Step 4: 5'-Phosphoribosyl-N-formylglycinamide <=> 2-(Formamido)-N1-(5'-phosphoribosyl)acetamidine. ATP + 5'-Phosphoribosyl-N-formylglycinamide + L-Glutamine + H2O <=> ADP + Orthophosphate + 2-(Formamido)-N1-(5'-phosphoribosyl)acetamidine + L-Glutamate (R04463, EC 6.3.5.3). Catalysed by phosphoribosylformylglycinamidine synthase: purL (LPA45_06775).
